The Consensus Genome-Scale Metabolic Model of Yeast (SysBioChalmers/MESBcourse): Transport (part 5 of 9)
Organism: Saccharomyces cerevisiae S288C
1451 reactions and 285 genes.
The model file names no subsystems; reactions are grouped by the subsystem or pathway that their identifiers have in BiGG, VMH, KEGG or MetaCyc, so a group may be only a fragment of its pathway.

746. inositolphosphotransferase (PI (1-18:0, 2-18:1) MIPC-C (C26)) (r_3410), EC 2.-.-.-
   mannosylinositol phosphorylceramide C (C26) [Golgi] + 1-phosphatidyl-1D-myo-inositol (1-18:0, 2-18:1) [Golgi membrane] -> inositol phosphomannosylinositol phosphoceramide C (C26) [Golgi] + diglyceride (1-18:0, 2-18:1) [Golgi membrane]
   Genes: IPT1 [YDR072C]

747. inositolphosphotransferase (PI (1-18:0, 2-18:1) MIPC-D (C24)) (r_3418), EC 2.-.-.-
   mannosylinositol phosphorylceramide D (C24) [Golgi] + 1-phosphatidyl-1D-myo-inositol (1-18:0, 2-18:1) [Golgi membrane] -> inositol phosphomannosylinositol phosphoceramide D (C24) [Golgi] + diglyceride (1-18:0, 2-18:1) [Golgi membrane]
   Genes: IPT1 [YDR072C]

748. inositolphosphotransferase (PI (1-18:0, 2-18:1) MIPC-D (C26)) (r_3426), EC 2.-.-.-
   mannosylinositol phosphorylceramide D (C26) [Golgi] + 1-phosphatidyl-1D-myo-inositol (1-18:0, 2-18:1) [Golgi membrane] -> inositol phosphomannosylinositol phosphoceramide D (C26) [Golgi] + diglyceride (1-18:0, 2-18:1) [Golgi membrane]
   Genes: IPT1 [YDR072C]

749. IPC synthase (PI (1-18:0, 2-18:1) ceramide-1 (C24)) (r_3434), EC 2.-.-.-
   ceramide-1 (C24) [Golgi] + 1-phosphatidyl-1D-myo-inositol (1-18:0, 2-18:1) [Golgi membrane] -> inositol-P-ceramide A (C24) [Golgi] + diglyceride (1-18:0, 2-18:1) [Golgi membrane]
   Genes: KEI1 [YDR367W] and AUR1 [YKL004W]

750. IPC synthase (PI (1-18:0, 2-18:1) ceramide-1 (C26)) (r_3442), EC 2.-.-.-
   ceramide-1 (C26) [Golgi] + 1-phosphatidyl-1D-myo-inositol (1-18:0, 2-18:1) [Golgi membrane] -> inositol-P-ceramide A (C26) [Golgi] + diglyceride (1-18:0, 2-18:1) [Golgi membrane]
   Genes: KEI1 [YDR367W] and AUR1 [YKL004W]

751. IPC synthase (PI (1-18:0, 2-18:1) ceramide-2 (C24)) (r_3466), EC 2.-.-.-
   ceramide-2 (C24) [Golgi] + 1-phosphatidyl-1D-myo-inositol (1-18:0, 2-18:1) [Golgi membrane] -> inositol-P-ceramide B (C24) [Golgi] + diglyceride (1-18:0, 2-18:1) [Golgi membrane]
   Genes: KEI1 [YDR367W] and AUR1 [YKL004W]

752. IPC synthase (PI (1-18:0, 2-18:1) ceramide-2 (C26)) (r_3474), EC 2.-.-.-
   ceramide-2 (C26) [Golgi] + 1-phosphatidyl-1D-myo-inositol (1-18:0, 2-18:1) [Golgi membrane] -> inositol-P-ceramide B (C26) [Golgi] + diglyceride (1-18:0, 2-18:1) [Golgi membrane]
   Genes: KEI1 [YDR367W] and AUR1 [YKL004W]

753. IPC synthase (PI (1-18:0, 2-18:1) ceramide-4 (C24)) (r_3498), EC 2.-.-.-
   ceramide-4 (C24) [Golgi] + 1-phosphatidyl-1D-myo-inositol (1-18:0, 2-18:1) [Golgi membrane] -> inositol-P-ceramide D (C24) [Golgi] + diglyceride (1-18:0, 2-18:1) [Golgi membrane]
   Genes: KEI1 [YDR367W] and AUR1 [YKL004W]

754. IPC synthase (PI (1-18:0, 2-18:1) ceramide-4 (C26)) (r_3506), EC 2.-.-.-
   ceramide-4 (C26) [Golgi] + 1-phosphatidyl-1D-myo-inositol (1-18:0, 2-18:1) [Golgi membrane] -> inositol-P-ceramide D (C26) [Golgi] + diglyceride (1-18:0, 2-18:1) [Golgi membrane]
   Genes: KEI1 [YDR367W] and AUR1 [YKL004W]

755. 1-phosphatidyl-1D-myo-inositol (1-18:0, 2-18:1) transport, ER membrane-vacuolar membrane (r_3843)
   1-phosphatidyl-1D-myo-inositol (1-18:0, 2-18:1) [endoplasmic reticulum membrane] <-> 1-phosphatidyl-1D-myo-inositol (1-18:0, 2-18:1) [vacuolar membrane]

756. 1-phosphatidyl-1D-myo-inositol (1-18:0, 2-18:1) transport, ER membrane-cell envelope (r_3875)
   1-phosphatidyl-1D-myo-inositol (1-18:0, 2-18:1) [endoplasmic reticulum membrane] <-> 1-phosphatidyl-1D-myo-inositol (1-18:0, 2-18:1) [cell envelope]

757. 1-phosphatidyl-1D-myo-inositol (1-18:0, 2-18:1) transport, ER membrane-nucleus (r_3935)
   1-phosphatidyl-1D-myo-inositol (1-18:0, 2-18:1) [endoplasmic reticulum membrane] <-> 1-phosphatidyl-1D-myo-inositol (1-18:0, 2-18:1) [nucleus]

758. 1-phosphatidyl-1D-myo-inositol (1-18:1, 2-18:1) transport, cytoplasm-ER membrane (r_3569)
   1-phosphatidyl-1D-myo-inositol (1-18:1, 2-18:1) [cytoplasm] <-> 1-phosphatidyl-1D-myo-inositol (1-18:1, 2-18:1) [endoplasmic reticulum membrane]

759. 1-phosphatidyl-1D-myo-inositol (1-18:1, 2-18:1) transport, ER membrane-Golgi membrane (r_3812)
   1-phosphatidyl-1D-myo-inositol (1-18:1, 2-18:1) [endoplasmic reticulum membrane] <-> 1-phosphatidyl-1D-myo-inositol (1-18:1, 2-18:1) [Golgi membrane]

760. inositolphosphotransferase (PI (1-18:1, 2-18:1) MIPC-A (C24)) (r_3355), EC 2.-.-.-
   mannosylinositol phosphorylceramide A (C24) [Golgi] + 1-phosphatidyl-1D-myo-inositol (1-18:1, 2-18:1) [Golgi membrane] -> inositol phosphomannosylinositol phosphoceramide A (C24) [Golgi] + diglyceride (1-18:1, 2-18:1) [Golgi membrane]
   Genes: IPT1 [YDR072C]

761. inositolphosphotransferase (PI (1-18:1, 2-18:1) MIPC-A (C26)) (r_3363), EC 2.-.-.-
   mannosylinositol phosphorylceramide A (C26) [Golgi] + 1-phosphatidyl-1D-myo-inositol (1-18:1, 2-18:1) [Golgi membrane] -> inositol phosphomannosylinositol phosphoceramide A (C26) [Golgi] + diglyceride (1-18:1, 2-18:1) [Golgi membrane]
   Genes: IPT1 [YDR072C]

762. inositolphosphotransferase (PI (1-18:1, 2-18:1) MIPC-B' (C24)) (r_3371), EC 2.-.-.-
   mannosylinositol phosphorylceramide B' (C24) [Golgi] + 1-phosphatidyl-1D-myo-inositol (1-18:1, 2-18:1) [Golgi membrane] -> inositol phosphomannosylinositol phosphoceramide B' (C24) [Golgi] + diglyceride (1-18:1, 2-18:1) [Golgi membrane]
   Genes: IPT1 [YDR072C]

763. inositolphosphotransferase (PI (1-18:1, 2-18:1) MIPC-B' (C26)) (r_3379), EC 2.-.-.-
   mannosylinositol phosphorylceramide B' (C26) [Golgi] + 1-phosphatidyl-1D-myo-inositol (1-18:1, 2-18:1) [Golgi membrane] -> inositol phosphomannosylinositol phosphoceramide B' (C26) [Golgi] + diglyceride (1-18:1, 2-18:1) [Golgi membrane]
   Genes: IPT1 [YDR072C]

764. inositolphosphotransferase (PI (1-18:1, 2-18:1) MIPC-B (C24)) (r_3387), EC 2.-.-.-
   mannosylinositol phosphorylceramide B (C24) [Golgi] + 1-phosphatidyl-1D-myo-inositol (1-18:1, 2-18:1) [Golgi membrane] -> inositol phosphomannosylinositol phosphoceramide B (C24) [Golgi] + diglyceride (1-18:1, 2-18:1) [Golgi membrane]
   Genes: IPT1 [YDR072C]

765. inositolphosphotransferase (PI (1-18:1, 2-18:1) MIPC-B (C26)) (r_3395), EC 2.-.-.-
   mannosylinositol phosphorylceramide B (C26) [Golgi] + 1-phosphatidyl-1D-myo-inositol (1-18:1, 2-18:1) [Golgi membrane] -> inositol phosphomannosylinositol phosphoceramide B (C26) [Golgi] + diglyceride (1-18:1, 2-18:1) [Golgi membrane]
   Genes: IPT1 [YDR072C]

766. inositolphosphotransferase (PI (1-18:1, 2-18:1) MIPC-C (C24)) (r_3403), EC 2.-.-.-
   mannosylinositol phosphorylceramide C (C24) [Golgi] + 1-phosphatidyl-1D-myo-inositol (1-18:1, 2-18:1) [Golgi membrane] -> inositol phosphomannosylinositol phosphoceramide C (C24) [Golgi] + diglyceride (1-18:1, 2-18:1) [Golgi membrane]
   Genes: IPT1 [YDR072C]

767. inositolphosphotransferase (PI (1-18:1, 2-18:1) MIPC-C (C26)) (r_3411), EC 2.-.-.-
   mannosylinositol phosphorylceramide C (C26) [Golgi] + 1-phosphatidyl-1D-myo-inositol (1-18:1, 2-18:1) [Golgi membrane] -> inositol phosphomannosylinositol phosphoceramide C (C26) [Golgi] + diglyceride (1-18:1, 2-18:1) [Golgi membrane]
   Genes: IPT1 [YDR072C]

768. inositolphosphotransferase (PI (1-18:1, 2-18:1) MIPC-D (C24)) (r_3419), EC 2.-.-.-
   mannosylinositol phosphorylceramide D (C24) [Golgi] + 1-phosphatidyl-1D-myo-inositol (1-18:1, 2-18:1) [Golgi membrane] -> inositol phosphomannosylinositol phosphoceramide D (C24) [Golgi] + diglyceride (1-18:1, 2-18:1) [Golgi membrane]
   Genes: IPT1 [YDR072C]

769. inositolphosphotransferase (PI (1-18:1, 2-18:1) MIPC-D (C26)) (r_3427), EC 2.-.-.-
   mannosylinositol phosphorylceramide D (C26) [Golgi] + 1-phosphatidyl-1D-myo-inositol (1-18:1, 2-18:1) [Golgi membrane] -> inositol phosphomannosylinositol phosphoceramide D (C26) [Golgi] + diglyceride (1-18:1, 2-18:1) [Golgi membrane]
   Genes: IPT1 [YDR072C]

770. IPC synthase (PI (1-18:1, 2-18:1) ceramide-1 (C24)) (r_3435), EC 2.-.-.-
   ceramide-1 (C24) [Golgi] + 1-phosphatidyl-1D-myo-inositol (1-18:1, 2-18:1) [Golgi membrane] -> inositol-P-ceramide A (C24) [Golgi] + diglyceride (1-18:1, 2-18:1) [Golgi membrane]
   Genes: KEI1 [YDR367W] and AUR1 [YKL004W]

771. IPC synthase (PI (1-18:1, 2-18:1) ceramide-1 (C26)) (r_3443), EC 2.-.-.-
   ceramide-1 (C26) [Golgi] + 1-phosphatidyl-1D-myo-inositol (1-18:1, 2-18:1) [Golgi membrane] -> inositol-P-ceramide A (C26) [Golgi] + diglyceride (1-18:1, 2-18:1) [Golgi membrane]
   Genes: KEI1 [YDR367W] and AUR1 [YKL004W]

772. IPC synthase (PI (1-18:1, 2-18:1) ceramide-2 (C24)) (r_3467), EC 2.-.-.-
   ceramide-2 (C24) [Golgi] + 1-phosphatidyl-1D-myo-inositol (1-18:1, 2-18:1) [Golgi membrane] -> inositol-P-ceramide B (C24) [Golgi] + diglyceride (1-18:1, 2-18:1) [Golgi membrane]
   Genes: KEI1 [YDR367W] and AUR1 [YKL004W]

773. IPC synthase (PI (1-18:1, 2-18:1) ceramide-2 (C26)) (r_3475), EC 2.-.-.-
   ceramide-2 (C26) [Golgi] + 1-phosphatidyl-1D-myo-inositol (1-18:1, 2-18:1) [Golgi membrane] -> inositol-P-ceramide B (C26) [Golgi] + diglyceride (1-18:1, 2-18:1) [Golgi membrane]
   Genes: KEI1 [YDR367W] and AUR1 [YKL004W]

774. IPC synthase (PI (1-18:1, 2-18:1) ceramide-4 (C24)) (r_3499), EC 2.-.-.-
   ceramide-4 (C24) [Golgi] + 1-phosphatidyl-1D-myo-inositol (1-18:1, 2-18:1) [Golgi membrane] -> inositol-P-ceramide D (C24) [Golgi] + diglyceride (1-18:1, 2-18:1) [Golgi membrane]
   Genes: KEI1 [YDR367W] and AUR1 [YKL004W]

775. IPC synthase (PI (1-18:1, 2-18:1) ceramide-4 (C26)) (r_3507), EC 2.-.-.-
   ceramide-4 (C26) [Golgi] + 1-phosphatidyl-1D-myo-inositol (1-18:1, 2-18:1) [Golgi membrane] -> inositol-P-ceramide D (C26) [Golgi] + diglyceride (1-18:1, 2-18:1) [Golgi membrane]
   Genes: KEI1 [YDR367W] and AUR1 [YKL004W]

776. 1-phosphatidyl-1D-myo-inositol (1-18:1, 2-18:1) transport, ER membrane-vacuolar membrane (r_3844)
   1-phosphatidyl-1D-myo-inositol (1-18:1, 2-18:1) [endoplasmic reticulum membrane] <-> 1-phosphatidyl-1D-myo-inositol (1-18:1, 2-18:1) [vacuolar membrane]

777. 1-phosphatidyl-1D-myo-inositol (1-18:1, 2-18:1) transport, ER membrane-cell envelope (r_3876)
   1-phosphatidyl-1D-myo-inositol (1-18:1, 2-18:1) [endoplasmic reticulum membrane] <-> 1-phosphatidyl-1D-myo-inositol (1-18:1, 2-18:1) [cell envelope]

778. 1-phosphatidyl-1D-myo-inositol (1-18:1, 2-18:1) transport, ER membrane-nucleus (r_3936)
   1-phosphatidyl-1D-myo-inositol (1-18:1, 2-18:1) [endoplasmic reticulum membrane] <-> 1-phosphatidyl-1D-myo-inositol (1-18:1, 2-18:1) [nucleus]

779. lauroyl-CoA transport, cytoplasm-lipid particle (r_3575)
   lauroyl-CoA [cytoplasm] <-> lauroyl-CoA [lipid particle]

780. myristoyl-CoA transport, cytoplasm-lipid particle (r_3576)
   myristoyl-CoA [cytoplasm] <-> myristoyl-CoA [lipid particle]

781. palmitoyl-CoA transport, cytoplasm-lipid particle (r_3577)
   palmitoyl-CoA [cytoplasm] <-> palmitoyl-CoA [lipid particle]

782. glycerol-3-phosphate acyltransferase (16:0), lipid particle (r_2316), EC 2.3.1.15, 2.3.1.42
   glycerol 3-phosphate [lipid particle] + 2 H+ [endoplasmic reticulum membrane] + palmitoyl-CoA [lipid particle] -> CoA [lipid particle] + 1-acyl-sn-glycerol 3-phosphate (16:0) [lipid particle]
   Genes: GPT2 [YKR067W]
   Note: model.S(1281,1008) curated (PR #222)

783. palmitoleoyl-CoA transport, cytoplasm-lipid particle (r_3578)
   palmitoleoyl-CoA(4-) [cytoplasm] <-> palmitoleoyl-CoA(4-) [lipid particle]

784. glycerol-3-phosphate acyltransferase (16:1), lipid particle (r_2317), EC 2.3.1.15, 2.3.1.42
   glycerol 3-phosphate [lipid particle] + 2 H+ [endoplasmic reticulum membrane] + palmitoleoyl-CoA(4-) [lipid particle] -> CoA [lipid particle] + 1-acyl-sn-glycerol 3-phosphate (16:1) [lipid particle]
   Genes: GPT2 [YKR067W]
   Note: model.S(1281,1009) curated (PR #222)

785. stearoyl-CoA transport, cytoplasm-lipid particle (r_3579)
   stearoyl-CoA [cytoplasm] <-> stearoyl-CoA [lipid particle]

786. glycerol-3-phosphate acyltransferase (18:0), lipid particle (r_2318), EC 2.3.1.15, 2.3.1.42
   glycerol 3-phosphate [lipid particle] + 2 H+ [endoplasmic reticulum membrane] + stearoyl-CoA [lipid particle] -> CoA [lipid particle] + 1-acyl-sn-glycerol 3-phosphate (18:0) [lipid particle]
   Genes: GPT2 [YKR067W]
   Note: model.S(1281,1010) curated (PR #222)

787. oleoyl-CoA transport, cytoplasm-lipid particle (r_3580)
   oleoyl-CoA [cytoplasm] <-> oleoyl-CoA [lipid particle]

788. glycerol-3-phosphate acyltransferase (18:1), lipid particle (r_2319), EC 2.3.1.15, 2.3.1.42
   glycerol 3-phosphate [lipid particle] + 2 H+ [endoplasmic reticulum membrane] + oleoyl-CoA [lipid particle] -> CoA [lipid particle] + 1-acyl-sn-glycerol 3-phosphate (18:1) [lipid particle]
   Genes: GPT2 [YKR067W]
   Note: model.S(1281,1011) curated (PR #222)

789. glycerol 3-phosphate transport, cytoplasm-lipid particle (r_3581)
   glycerol 3-phosphate [cytoplasm] <-> glycerol 3-phosphate [lipid particle]

790. NADPH transport, cytoplasm-lipid particle (r_3583)
   NADPH [cytoplasm] <-> NADPH [lipid particle]

791. ATP transport, cytoplasm-lipid particle (r_3585)
   ATP [cytoplasm] <-> ATP [lipid particle]

792. AMP transport, cytoplasm-lipid particle (r_3586)
   AMP [cytoplasm] <-> AMP [lipid particle]

793. diphosphate transport, cytoplasm-lipid particle (r_3587)
   diphosphate [cytoplasm] <-> diphosphate [lipid particle]

794. H2O transport, cytoplasm-lipid particle (r_3596)
   H2O [cytoplasm] <-> H2O [lipid particle]

795. glycerol transport, lipid particle-cytoplasm (r_3597)
   glycerol [lipid particle] <-> glycerol [cytoplasm]

796. glycerol transport via channel (r_1172)
   glycerol [cytoplasm] -> glycerol [extracellular]
   Genes: AQY3 [YFL054C] or FPS1 [YLL043W]

797. glycerol transport (r_1171)
   glycerol [extracellular] + H+ [extracellular] -> glycerol [cytoplasm] + H+ [cytoplasm]
   Genes: STL1 [YDR536W] or GUP1 [YGL084C] or GUP2 [YPL189W]

798. docosanoyl-CoA transport, lipid particle-cytoplasm (r_3598)
   docosanoyl-CoA [lipid particle] <-> docosanoyl-CoA [cytoplasm]

799. fatty acyl-CoA transport via ABC system (C22:0) (r_2226)
   ATP [cytoplasm] + H2O [cytoplasm] + docosanoyl-CoA [cytoplasm] -> ADP [cytoplasm] + H+ [cytoplasm] + phosphate [cytoplasm] + docosanoyl-CoA [peroxisome]
   Genes: PXA2 [YKL188C] and PXA1 [YPL147W]

800. docosanoyl-CoA transport, cytoplasm-ER membrane (r_3522)
   docosanoyl-CoA [cytoplasm] <-> docosanoyl-CoA [endoplasmic reticulum membrane]

801. docosanoyl-CoA transport, cell envelope-cytoplasm (r_3613)
   docosanoyl-CoA [cell envelope] <-> docosanoyl-CoA [cytoplasm]

802. tetracosanoyl-CoA transport, lipid particle-cytoplasm (r_3599)
   tetracosanoyl-CoA [lipid particle] <-> tetracosanoyl-CoA [cytoplasm]

803. tetracosanoyl-CoA transport (r_2063)
   tetracosanoyl-CoA [cytoplasm] <-> tetracosanoyl-CoA [endoplasmic reticulum]

804. fatty acyl-CoA transport via ABC system (C24:0) (r_2227)
   ATP [cytoplasm] + H2O [cytoplasm] + tetracosanoyl-CoA [cytoplasm] -> ADP [cytoplasm] + H+ [cytoplasm] + phosphate [cytoplasm] + tetracosanoyl-CoA [peroxisome]
   Genes: PXA2 [YKL188C] and PXA1 [YPL147W]

805. tetracosanoyl-CoA transport, cytoplasm-ER membrane (r_3523)
   tetracosanoyl-CoA [cytoplasm] <-> tetracosanoyl-CoA [endoplasmic reticulum membrane]

806. tetracosanoyl-CoA transport, cell envelope-cytoplasm (r_3614)
   tetracosanoyl-CoA [cell envelope] <-> tetracosanoyl-CoA [cytoplasm]

807. hexacosanoyl-CoA transport, lipid particle-cytoplasm (r_3600)
   hexacosanoyl-CoA [lipid particle] <-> hexacosanoyl-CoA [cytoplasm]

808. hexacosanoyl-CoA transport (r_1833)
   hexacosanoyl-CoA [cytoplasm] <-> hexacosanoyl-CoA [endoplasmic reticulum]

809. fatty acyl-CoA transport via ABC system (C26:0) (r_2228)
   ATP [cytoplasm] + H2O [cytoplasm] + hexacosanoyl-CoA [cytoplasm] -> ADP [cytoplasm] + H+ [cytoplasm] + hexacosanoyl-CoA [peroxisome] + phosphate [cytoplasm]
   Genes: PXA2 [YKL188C] and PXA1 [YPL147W]

810. hexacosanoyl-CoA transport, cytoplasm-ER membrane (r_3524)
   hexacosanoyl-CoA [cytoplasm] <-> hexacosanoyl-CoA [endoplasmic reticulum membrane]

811. hexacosanoyl-CoA transport, cell envelope-cytoplasm (r_3615)
   hexacosanoyl-CoA [cell envelope] <-> hexacosanoyl-CoA [cytoplasm]

812. ATP transport, cytoplasm-cell envelope (r_3601)
   ATP [cytoplasm] <-> ATP [cell envelope]

813. ADP transport, cytoplasm-cell envelope (r_3602)
   ADP [cytoplasm] <-> ADP [cell envelope]

814. H+ transport, cytoplasm-cell envelope (r_3603)
   H+ [cytoplasm] <-> H+ [cell envelope]

815. H2O transport, cytoplasm-cell envelope (r_3604)
   H2O [cytoplasm] <-> H2O [cell envelope]
   Genes: AQY2 [YLL052C] or YLL053C or AQY1 [YPR192W]

816. phosphate transport, cytoplasm-cell envelope (r_3605)
   phosphate [cytoplasm] <-> phosphate [cell envelope]
   Genes: PHO87 [YCR037C] or PHO90 [YJL198W] or PHO84 [YML123C]

817. icosanoyl-CoA transport, cell envelope-cytoplasm (r_3612)
   icosanoyl-CoA [cell envelope] <-> icosanoyl-CoA [cytoplasm]

818. fatty acyl-CoA transport via ABC system (C20:0) (r_2225)
   ATP [cytoplasm] + H2O [cytoplasm] + icosanoyl-CoA [cytoplasm] -> ADP [cytoplasm] + H+ [cytoplasm] + phosphate [cytoplasm] + icosanoyl-CoA [peroxisome]
   Genes: PXA2 [YKL188C] and PXA1 [YPL147W]

819. icosanoyl-CoA transport, cytoplasm-ER membrane (r_3521)
   icosanoyl-CoA [cytoplasm] <-> icosanoyl-CoA [endoplasmic reticulum membrane]

820. 1-phosphatidyl-1D-myo-inositol 4,5-bisphosphate (1-16:0, 2-16:1) transport, cell envelope-cytoplasm (r_3616)
   1-phosphatidyl-1D-myo-inositol 4,5-bisphosphate (1-16:0, 2-16:1) [cell envelope] <-> 1-phosphatidyl-1D-myo-inositol 4,5-bisphosphate (1-16:0, 2-16:1) [cytoplasm]

821. 1-phosphatidyl-1D-myo-inositol 4,5-bisphosphate (1-16:0, 2-16:1) transport, nucleus-cytoplasm (r_3632)
   1-phosphatidyl-1D-myo-inositol 4,5-bisphosphate (1-16:0, 2-16:1) [nucleus] <-> 1-phosphatidyl-1D-myo-inositol 4,5-bisphosphate (1-16:0, 2-16:1) [cytoplasm]

822. 1-phosphatidyl-1D-myo-inositol 4,5-bisphosphate (1-16:1, 2-16:1) transport, cell envelope-cytoplasm (r_3617)
   1-phosphatidyl-1D-myo-inositol 4,5-bisphosphate (1-16:1, 2-16:1) [cell envelope] <-> 1-phosphatidyl-1D-myo-inositol 4,5-bisphosphate (1-16:1, 2-16:1) [cytoplasm]

823. 1-phosphatidyl-1D-myo-inositol 4,5-bisphosphate (1-16:1, 2-16:1) transport, nucleus-cytoplasm (r_3633)
   1-phosphatidyl-1D-myo-inositol 4,5-bisphosphate (1-16:1, 2-16:1) [nucleus] <-> 1-phosphatidyl-1D-myo-inositol 4,5-bisphosphate (1-16:1, 2-16:1) [cytoplasm]

824. 1-phosphatidyl-1D-myo-inositol 4,5-bisphosphate (1-18:0, 2-16:1) transport, cell envelope-cytoplasm (r_3618)
   1-phosphatidyl-1D-myo-inositol 4,5-bisphosphate (1-18:0, 2-16:1) [cell envelope] <-> 1-phosphatidyl-1D-myo-inositol 4,5-bisphosphate (1-18:0, 2-16:1) [cytoplasm]

825. 1-phosphatidyl-1D-myo-inositol 4,5-bisphosphate (1-18:0, 2-16:1) transport, nucleus-cytoplasm (r_3634)
   1-phosphatidyl-1D-myo-inositol 4,5-bisphosphate (1-18:0, 2-16:1) [nucleus] <-> 1-phosphatidyl-1D-myo-inositol 4,5-bisphosphate (1-18:0, 2-16:1) [cytoplasm]

826. 1-phosphatidyl-1D-myo-inositol 4,5-bisphosphate (1-18:1, 2-16:1) transport, cell envelope-cytoplasm (r_3619)
   1-phosphatidyl-1D-myo-inositol 4,5-bisphosphate (1-18:1, 2-16:1) [cell envelope] <-> 1-phosphatidyl-1D-myo-inositol 4,5-bisphosphate (1-18:1, 2-16:1) [cytoplasm]

827. 1-phosphatidyl-1D-myo-inositol 4,5-bisphosphate (1-18:1, 2-16:1) transport, nucleus-cytoplasm (r_3635)
   1-phosphatidyl-1D-myo-inositol 4,5-bisphosphate (1-18:1, 2-16:1) [nucleus] <-> 1-phosphatidyl-1D-myo-inositol 4,5-bisphosphate (1-18:1, 2-16:1) [cytoplasm]

828. 1-phosphatidyl-1D-myo-inositol 4,5-bisphosphate (1-16:0, 2-18:1) transport, cell envelope-cytoplasm (r_3620)
   1-phosphatidyl-1D-myo-inositol 4,5-bisphosphate (1-16:0, 2-18:1) [cell envelope] <-> 1-phosphatidyl-1D-myo-inositol 4,5-bisphosphate (1-16:0, 2-18:1) [cytoplasm]

829. 1-phosphatidyl-1D-myo-inositol 4,5-bisphosphate (1-16:0, 2-18:1) transport, nucleus-cytoplasm (r_3636)
   1-phosphatidyl-1D-myo-inositol 4,5-bisphosphate (1-16:0, 2-18:1) [nucleus] <-> 1-phosphatidyl-1D-myo-inositol 4,5-bisphosphate (1-16:0, 2-18:1) [cytoplasm]

830. 1-phosphatidyl-1D-myo-inositol 4,5-bisphosphate (1-16:1, 2-18:1) transport, cell envelope-cytoplasm (r_3621)
   1-phosphatidyl-1D-myo-inositol 4,5-bisphosphate (1-16:1, 2-18:1) [cell envelope] <-> 1-phosphatidyl-1D-myo-inositol 4,5-bisphosphate (1-16:1, 2-18:1) [cytoplasm]

831. 1-phosphatidyl-1D-myo-inositol 4,5-bisphosphate (1-16:1, 2-18:1) transport, nucleus-cytoplasm (r_3637)
   1-phosphatidyl-1D-myo-inositol 4,5-bisphosphate (1-16:1, 2-18:1) [nucleus] <-> 1-phosphatidyl-1D-myo-inositol 4,5-bisphosphate (1-16:1, 2-18:1) [cytoplasm]

832. 1-phosphatidyl-1D-myo-inositol 4,5-bisphosphate (1-18:0, 2-18:1) transport, cell envelope-cytoplasm (r_3622)
   1-phosphatidyl-1D-myo-inositol 4,5-bisphosphate (1-18:0, 2-18:1) [cell envelope] <-> 1-phosphatidyl-1D-myo-inositol 4,5-bisphosphate (1-18:0, 2-18:1) [cytoplasm]

833. 1-phosphatidyl-1D-myo-inositol 4,5-bisphosphate (1-18:0, 2-18:1) transport, nucleus-cytoplasm (r_3638)
   1-phosphatidyl-1D-myo-inositol 4,5-bisphosphate (1-18:0, 2-18:1) [nucleus] <-> 1-phosphatidyl-1D-myo-inositol 4,5-bisphosphate (1-18:0, 2-18:1) [cytoplasm]

834. 1-phosphatidyl-1D-myo-inositol 4,5-bisphosphate (1-18:1, 2-18:1) transport, cell envelope-cytoplasm (r_3623)
   1-phosphatidyl-1D-myo-inositol 4,5-bisphosphate (1-18:1, 2-18:1) [cell envelope] <-> 1-phosphatidyl-1D-myo-inositol 4,5-bisphosphate (1-18:1, 2-18:1) [cytoplasm]

835. 1-phosphatidyl-1D-myo-inositol 4,5-bisphosphate (1-18:1, 2-18:1) transport, nucleus-cytoplasm (r_3639)
   1-phosphatidyl-1D-myo-inositol 4,5-bisphosphate (1-18:1, 2-18:1) [nucleus] <-> 1-phosphatidyl-1D-myo-inositol 4,5-bisphosphate (1-18:1, 2-18:1) [cytoplasm]

836. 1-phosphatidyl-1D-myo-inositol 4-phosphate (1-16:0, 2-16:1) transport, cell envelope-cytoplasm (r_3624)
   1-phosphatidyl-1D-myo-inositol 4-phosphate (1-16:0, 2-16:1) [cell envelope] <-> 1-phosphatidyl-1D-myo-inositol 4-phosphate (1-16:0, 2-16:1) [cytoplasm]

837. 1-phosphatidyl-1D-myo-inositol 4-phosphate (1-16:1, 2-16:1) transport, cell envelope-cytoplasm (r_3625)
   1-phosphatidyl-1D-myo-inositol 4-phosphate (1-16:1, 2-16:1) [cell envelope] <-> 1-phosphatidyl-1D-myo-inositol 4-phosphate (1-16:1, 2-16:1) [cytoplasm]

838. 1-phosphatidyl-1D-myo-inositol 4-phosphate (1-18:0, 2-16:1) transport, cell envelope-cytoplasm (r_3626)
   1-phosphatidyl-1D-myo-inositol 4-phosphate (1-18:0, 2-16:1) [cell envelope] <-> 1-phosphatidyl-1D-myo-inositol 4-phosphate (1-18:0, 2-16:1) [cytoplasm]

839. 1-phosphatidyl-1D-myo-inositol 4-phosphate (1-18:1, 2-16:1) transport, cell envelope-cytoplasm (r_3627)
   1-phosphatidyl-1D-myo-inositol 4-phosphate (1-18:1, 2-16:1) [cell envelope] <-> 1-phosphatidyl-1D-myo-inositol 4-phosphate (1-18:1, 2-16:1) [cytoplasm]

840. 1-phosphatidyl-1D-myo-inositol 4-phosphate (1-16:0, 2-18:1) transport, cell envelope-cytoplasm (r_3628)
   1-phosphatidyl-1D-myo-inositol 4-phosphate (1-16:0, 2-18:1) [cell envelope] <-> 1-phosphatidyl-1D-myo-inositol 4-phosphate (1-16:0, 2-18:1) [cytoplasm]

841. 1-phosphatidyl-1D-myo-inositol 4-phosphate (1-16:1, 2-18:1) transport, cell envelope-cytoplasm (r_3629)
   1-phosphatidyl-1D-myo-inositol 4-phosphate (1-16:1, 2-18:1) [cell envelope] <-> 1-phosphatidyl-1D-myo-inositol 4-phosphate (1-16:1, 2-18:1) [cytoplasm]

842. 1-phosphatidyl-1D-myo-inositol 4-phosphate (1-18:0, 2-18:1) transport, cell envelope-cytoplasm (r_3630)
   1-phosphatidyl-1D-myo-inositol 4-phosphate (1-18:0, 2-18:1) [cell envelope] <-> 1-phosphatidyl-1D-myo-inositol 4-phosphate (1-18:0, 2-18:1) [cytoplasm]

843. 1-phosphatidyl-1D-myo-inositol 4-phosphate (1-18:1, 2-18:1) transport, cell envelope-cytoplasm (r_3631)
   1-phosphatidyl-1D-myo-inositol 4-phosphate (1-18:1, 2-18:1) [cell envelope] <-> 1-phosphatidyl-1D-myo-inositol 4-phosphate (1-18:1, 2-18:1) [cytoplasm]

844. diglyceride (1-16:0, 2-16:1) transport, nucleus-cytoplasm (r_3640)
   diglyceride (1-16:0, 2-16:1) [nucleus] <-> diglyceride (1-16:0, 2-16:1) [cytoplasm]

845. diglyceride (1-16:0, 2-16:1) transport, cytoplasm-ER membrane (r_3554)
   diglyceride (1-16:0, 2-16:1) [cytoplasm] <-> diglyceride (1-16:0, 2-16:1) [endoplasmic reticulum membrane]

846. diglyceride (1-16:0, 2-16:1) [endoplasmic reticulum membrane] SLIME rxn (r_4088)
   diglyceride (1-16:0, 2-16:1) [endoplasmic reticulum membrane] -> 0.568922 diglyceride backbone [endoplasmic reticulum membrane] + 0.256429 C16:0 chain [cytoplasm] + 0.254413 C16:1 chain [cytoplasm]
   Note: pseudo-reaction part of the SLIMEr formalism (PR #112); units in mg/gDWh

847. diglyceride transport (r_4058)
   diglyceride backbone [endoplasmic reticulum membrane] -> diglyceride backbone [cytoplasm]
   Note: pseudo-reaction part of the SLIMEr formalism (PR #112); units in mg/gDWh

848. diglyceride (1-16:0, 2-16:1) transport, cytoplasm-lipid particle (r_3588)
   diglyceride (1-16:0, 2-16:1) [cytoplasm] <-> diglyceride (1-16:0, 2-16:1) [lipid particle]

849. diglyceride (1-16:0, 2-16:1) transport, mitochondrial membrane-cytoplasm (r_3672)
   diglyceride (1-16:0, 2-16:1) [mitochondrial membrane] <-> diglyceride (1-16:0, 2-16:1) [cytoplasm]

850. diglyceride (1-16:1, 2-16:1) transport, nucleus-cytoplasm (r_3641)
   diglyceride (1-16:1, 2-16:1) [nucleus] <-> diglyceride (1-16:1, 2-16:1) [cytoplasm]

851. diglyceride (1-16:1, 2-16:1) transport, cytoplasm-ER membrane (r_3555)
   diglyceride (1-16:1, 2-16:1) [cytoplasm] <-> diglyceride (1-16:1, 2-16:1) [endoplasmic reticulum membrane]

852. diglyceride (1-16:1, 2-16:1) [endoplasmic reticulum membrane] SLIME rxn (r_4090)
   diglyceride (1-16:1, 2-16:1) [endoplasmic reticulum membrane] -> 0.56489 diglyceride backbone [endoplasmic reticulum membrane] + 0.508826 C16:1 chain [cytoplasm]
   Note: pseudo-reaction part of the SLIMEr formalism (PR #112); units in mg/gDWh

853. diglyceride (1-16:1, 2-16:1) transport, cytoplasm-lipid particle (r_3589)
   diglyceride (1-16:1, 2-16:1) [cytoplasm] <-> diglyceride (1-16:1, 2-16:1) [lipid particle]

854. diglyceride (1-16:1, 2-16:1) transport, mitochondrial membrane-cytoplasm (r_3673)
   diglyceride (1-16:1, 2-16:1) [mitochondrial membrane] <-> diglyceride (1-16:1, 2-16:1) [cytoplasm]

855. diglyceride (1-18:0, 2-16:1) transport, nucleus-cytoplasm (r_3642)
   diglyceride (1-18:0, 2-16:1) [nucleus] <-> diglyceride (1-18:0, 2-16:1) [cytoplasm]

856. diglyceride (1-18:0, 2-16:1) transport, cytoplasm-ER membrane (r_3556)
   diglyceride (1-18:0, 2-16:1) [cytoplasm] <-> diglyceride (1-18:0, 2-16:1) [endoplasmic reticulum membrane]

857. diglyceride (1-18:0, 2-16:1) [endoplasmic reticulum membrane] SLIME rxn (r_4092)
   diglyceride (1-18:0, 2-16:1) [endoplasmic reticulum membrane] -> 0.59496 diglyceride backbone [endoplasmic reticulum membrane] + 0.254413 C16:1 chain [cytoplasm] + 0.284483 C18:0 chain [cytoplasm]
   Note: pseudo-reaction part of the SLIMEr formalism (PR #112); units in mg/gDWh

858. diglyceride (1-18:0, 2-16:1) transport, cytoplasm-lipid particle (r_3590)
   diglyceride (1-18:0, 2-16:1) [cytoplasm] <-> diglyceride (1-18:0, 2-16:1) [lipid particle]

859. diglyceride (1-18:0, 2-16:1) transport, mitochondrial membrane-cytoplasm (r_3674)
   diglyceride (1-18:0, 2-16:1) [mitochondrial membrane] <-> diglyceride (1-18:0, 2-16:1) [cytoplasm]

860. diglyceride (1-18:1, 2-16:1) transport, nucleus-cytoplasm (r_3643)
   diglyceride (1-18:1, 2-16:1) [nucleus] <-> diglyceride (1-18:1, 2-16:1) [cytoplasm]

861. diglyceride (1-18:1, 2-16:1) transport, cytoplasm-ER membrane (r_3557)
   diglyceride (1-18:1, 2-16:1) [cytoplasm] <-> diglyceride (1-18:1, 2-16:1) [endoplasmic reticulum membrane]

862. diglyceride (1-18:1, 2-16:1) [endoplasmic reticulum membrane] SLIME rxn (r_4094)
   diglyceride (1-18:1, 2-16:1) [endoplasmic reticulum membrane] -> 0.592944 diglyceride backbone [endoplasmic reticulum membrane] + 0.254413 C16:1 chain [cytoplasm] + 0.282467 C18:1 chain [cytoplasm]
   Note: pseudo-reaction part of the SLIMEr formalism (PR #112); units in mg/gDWh

863. diglyceride (1-18:1, 2-16:1) transport, cytoplasm-lipid particle (r_3591)
   diglyceride (1-18:1, 2-16:1) [cytoplasm] <-> diglyceride (1-18:1, 2-16:1) [lipid particle]

864. diglyceride (1-18:1, 2-16:1) transport, mitochondrial membrane-cytoplasm (r_3675)
   diglyceride (1-18:1, 2-16:1) [mitochondrial membrane] <-> diglyceride (1-18:1, 2-16:1) [cytoplasm]

865. diglyceride (1-16:0, 2-18:1) transport, nucleus-cytoplasm (r_3644)
   diglyceride (1-16:0, 2-18:1) [nucleus] <-> diglyceride (1-16:0, 2-18:1) [cytoplasm]

866. diglyceride (1-16:0, 2-18:1) transport, cytoplasm-ER membrane (r_3558)
   diglyceride (1-16:0, 2-18:1) [cytoplasm] <-> diglyceride (1-16:0, 2-18:1) [endoplasmic reticulum membrane]

867. diglyceride (1-16:0, 2-18:1) [endoplasmic reticulum membrane] SLIME rxn (r_4089)
   diglyceride (1-16:0, 2-18:1) [endoplasmic reticulum membrane] -> 0.59496 diglyceride backbone [endoplasmic reticulum membrane] + 0.256429 C16:0 chain [cytoplasm] + 0.282467 C18:1 chain [cytoplasm]
   Note: pseudo-reaction part of the SLIMEr formalism (PR #112); units in mg/gDWh

868. diglyceride (1-16:0, 2-18:1) transport, cytoplasm-lipid particle (r_3592)
   diglyceride (1-16:0, 2-18:1) [cytoplasm] <-> diglyceride (1-16:0, 2-18:1) [lipid particle]

869. diglyceride (1-16:0, 2-18:1) transport, mitochondrial membrane-cytoplasm (r_3676)
   diglyceride (1-16:0, 2-18:1) [mitochondrial membrane] <-> diglyceride (1-16:0, 2-18:1) [cytoplasm]

870. diglyceride (1-16:1, 2-18:1) transport, nucleus-cytoplasm (r_3645)
   diglyceride (1-16:1, 2-18:1) [nucleus] <-> diglyceride (1-16:1, 2-18:1) [cytoplasm]

871. diglyceride (1-16:1, 2-18:1) transport, cytoplasm-ER membrane (r_3559)
   diglyceride (1-16:1, 2-18:1) [cytoplasm] <-> diglyceride (1-16:1, 2-18:1) [endoplasmic reticulum membrane]

872. diglyceride (1-16:1, 2-18:1) [endoplasmic reticulum membrane] SLIME rxn (r_4091)
   diglyceride (1-16:1, 2-18:1) [endoplasmic reticulum membrane] -> 0.592944 diglyceride backbone [endoplasmic reticulum membrane] + 0.254413 C16:1 chain [cytoplasm] + 0.282467 C18:1 chain [cytoplasm]
   Note: pseudo-reaction part of the SLIMEr formalism (PR #112); units in mg/gDWh

873. diglyceride (1-16:1, 2-18:1) transport, cytoplasm-lipid particle (r_3593)
   diglyceride (1-16:1, 2-18:1) [cytoplasm] <-> diglyceride (1-16:1, 2-18:1) [lipid particle]

874. diglyceride (1-16:1, 2-18:1) transport, mitochondrial membrane-cytoplasm (r_3677)
   diglyceride (1-16:1, 2-18:1) [mitochondrial membrane] <-> diglyceride (1-16:1, 2-18:1) [cytoplasm]

875. diglyceride (1-18:0, 2-18:1) transport, nucleus-cytoplasm (r_3646)
   diglyceride (1-18:0, 2-18:1) [nucleus] <-> diglyceride (1-18:0, 2-18:1) [cytoplasm]

876. diglyceride (1-18:0, 2-18:1) transport, cytoplasm-ER membrane (r_3560)
   diglyceride (1-18:0, 2-18:1) [cytoplasm] <-> diglyceride (1-18:0, 2-18:1) [endoplasmic reticulum membrane]

877. diglyceride (1-18:0, 2-18:1) [endoplasmic reticulum membrane] SLIME rxn (r_4093)
   diglyceride (1-18:0, 2-18:1) [endoplasmic reticulum membrane] -> 0.623014 diglyceride backbone [endoplasmic reticulum membrane] + 0.284483 C18:0 chain [cytoplasm] + 0.282467 C18:1 chain [cytoplasm]
   Note: pseudo-reaction part of the SLIMEr formalism (PR #112); units in mg/gDWh

878. diglyceride (1-18:0, 2-18:1) transport, cytoplasm-lipid particle (r_3594)
   diglyceride (1-18:0, 2-18:1) [cytoplasm] <-> diglyceride (1-18:0, 2-18:1) [lipid particle]

879. diglyceride (1-18:1, 2-18:1) transport, nucleus-cytoplasm (r_3647)
   diglyceride (1-18:1, 2-18:1) [nucleus] <-> diglyceride (1-18:1, 2-18:1) [cytoplasm]

880. diglyceride (1-18:1, 2-18:1) transport, cytoplasm-ER membrane (r_3561)
   diglyceride (1-18:1, 2-18:1) [cytoplasm] <-> diglyceride (1-18:1, 2-18:1) [endoplasmic reticulum membrane]

881. diglyceride (1-18:1, 2-18:1) [endoplasmic reticulum membrane] SLIME rxn (r_4095)
   diglyceride (1-18:1, 2-18:1) [endoplasmic reticulum membrane] -> 0.620998 diglyceride backbone [endoplasmic reticulum membrane] + 0.564934 C18:1 chain [cytoplasm]
   Note: pseudo-reaction part of the SLIMEr formalism (PR #112); units in mg/gDWh

882. diglyceride (1-18:1, 2-18:1) transport, cytoplasm-lipid particle (r_3595)
   diglyceride (1-18:1, 2-18:1) [cytoplasm] <-> diglyceride (1-18:1, 2-18:1) [lipid particle]

883. H2O transport, cytoplasm-vacuolar membrane (r_3648)
   H2O [cytoplasm] <-> H2O [vacuolar membrane]

884. phosphate transport, cytoplasm-vacuolar membrane (r_3649)
   phosphate [cytoplasm] <-> phosphate [vacuolar membrane]
   Genes: PHO91 [YNR013C]

885. H+ transport, cytoplasm-vacuolar membrane (r_3650)
   H+ [cytoplasm] <-> H+ [vacuolar membrane]

886. ATP transport, cytoplasm-vacuolar membrane (r_3651)
   ATP [cytoplasm] <-> ATP [vacuolar membrane]

887. ADP transport, cytoplasm-vacuolar membrane (r_3652)
   ADP [cytoplasm] <-> ADP [vacuolar membrane]

888. carbon dioxide transport, cytoplasm-vacuolar membrane (r_3653)
   CO2 [cytoplasm] <-> CO2 [vacuolar membrane]

889. 1-phosphatidyl-1D-myo-inositol 3,5-bisphosphate (1-16:0, 2-16:1) transport, vacuolar membrane-cytoplasm (r_3654)
   1-phosphatidyl-1D-myo-inositol 3,5-bisphosphate (1-16:0, 2-16:1) [vacuolar membrane] <-> 1-phosphatidyl-1D-myo-inositol 3,5-bisphosphate (1-16:0, 2-16:1) [cytoplasm]

890. 1-phosphatidyl-1D-myo-inositol 3,5-bisphosphate (1-16:1, 2-16:1) transport, vacuolar membrane-cytoplasm (r_3655)
   1-phosphatidyl-1D-myo-inositol 3,5-bisphosphate (1-16:1, 2-16:1) [vacuolar membrane] <-> 1-phosphatidyl-1D-myo-inositol 3,5-bisphosphate (1-16:1, 2-16:1) [cytoplasm]

891. 1-phosphatidyl-1D-myo-inositol 3,5-bisphosphate (1-18:0, 2-16:1) transport, vacuolar membrane-cytoplasm (r_3656)
   1-phosphatidyl-1D-myo-inositol 3,5-bisphosphate (1-18:0, 2-16:1) [vacuolar membrane] <-> 1-phosphatidyl-1D-myo-inositol 3,5-bisphosphate (1-18:0, 2-16:1) [cytoplasm]

892. 1-phosphatidyl-1D-myo-inositol 3,5-bisphosphate (1-18:1, 2-16:1) transport, vacuolar membrane-cytoplasm (r_3657)
   1-phosphatidyl-1D-myo-inositol 3,5-bisphosphate (1-18:1, 2-16:1) [vacuolar membrane] <-> 1-phosphatidyl-1D-myo-inositol 3,5-bisphosphate (1-18:1, 2-16:1) [cytoplasm]

893. 1-phosphatidyl-1D-myo-inositol 3,5-bisphosphate (1-16:0, 2-18:1) transport, vacuolar membrane-cytoplasm (r_3658)
   1-phosphatidyl-1D-myo-inositol 3,5-bisphosphate (1-16:0, 2-18:1) [vacuolar membrane] <-> 1-phosphatidyl-1D-myo-inositol 3,5-bisphosphate (1-16:0, 2-18:1) [cytoplasm]

894. 1-phosphatidyl-1D-myo-inositol 3,5-bisphosphate (1-16:1, 2-18:1) transport, vacuolar membrane-cytoplasm (r_3659)
   1-phosphatidyl-1D-myo-inositol 3,5-bisphosphate (1-16:1, 2-18:1) [vacuolar membrane] <-> 1-phosphatidyl-1D-myo-inositol 3,5-bisphosphate (1-16:1, 2-18:1) [cytoplasm]

895. 1-phosphatidyl-1D-myo-inositol 3,5-bisphosphate (1-18:0, 2-18:1) transport, vacuolar membrane-cytoplasm (r_3660)
   1-phosphatidyl-1D-myo-inositol 3,5-bisphosphate (1-18:0, 2-18:1) [vacuolar membrane] <-> 1-phosphatidyl-1D-myo-inositol 3,5-bisphosphate (1-18:0, 2-18:1) [cytoplasm]

896. 1-phosphatidyl-1D-myo-inositol 3,5-bisphosphate (1-18:1, 2-18:1) transport, vacuolar membrane-cytoplasm (r_3661)
   1-phosphatidyl-1D-myo-inositol 3,5-bisphosphate (1-18:1, 2-18:1) [vacuolar membrane] <-> 1-phosphatidyl-1D-myo-inositol 3,5-bisphosphate (1-18:1, 2-18:1) [cytoplasm]

897. H2O transport, cytoplasm-Golgi membrane (r_3662)
   H2O [cytoplasm] <-> H2O [Golgi membrane]

898. phosphate transport, cytoplasm-Golgi membrane (r_3663)
   phosphate [cytoplasm] <-> phosphate [Golgi membrane]

899. H+ transport, cytoplasm-Golgi membrane (r_3664)
   H+ [cytoplasm] <-> H+ [Golgi membrane]

900. carbon dioxide transport, cytoplasm-Golgi membrane (r_3665)
   CO2 [cytoplasm] <-> CO2 [Golgi membrane]

901. ATP transport, cytoplasm-Golgi membrane (r_3666)
   ATP [cytoplasm] <-> ATP [Golgi membrane]

902. ADP transport, cytoplasm-Golgi membrane (r_3667)
   ADP [cytoplasm] <-> ADP [Golgi membrane]

903. H2O transport, cytoplasm-mitochondrial membrane (r_3668)
   H2O [cytoplasm] <-> H2O [mitochondrial membrane]

904. carbon dioxide transport, cytoplasm-mitochondrial membrane (r_3669)
   CO2 [cytoplasm] <-> CO2 [mitochondrial membrane]

905. palmitoleoyl-CoA transport, cytoplasm-mitochondrial membrane (r_3670)
   palmitoleoyl-CoA(4-) [cytoplasm] <-> palmitoleoyl-CoA(4-) [mitochondrial membrane]

906. oleoyl-CoA transport, cytoplasm-mitochondrial membrane (r_3671)
   oleoyl-CoA [cytoplasm] <-> oleoyl-CoA [mitochondrial membrane]

907. coenzyme A transport, mitochondrial membrane-cytoplasm (r_3680)
   CoA [mitochondrial membrane] <-> CoA [cytoplasm]
   Genes: LEU5 [YHR002W]

908. TAG (1-16:0, 2-16:1, 3-16:0) transport, ER membrane-lipid particle (r_3685)
   triglyceride (1-16:0, 2-16:1, 3-16:0) [endoplasmic reticulum membrane] <-> triglyceride (1-16:0, 2-16:1, 3-16:0) [lipid particle]